Path2Models BMID000000142139: Ether lipid metabolism
Organism: Cronobacter sakazakii SP291
4 reactions and 1 gene.
The model assigns no subsystems; reactions are grouped by the KEGG pathway of their KEGG reaction, so a group may be only a fragment of its pathway. Arrows are two-way because the pipeline did not curate directions.

reaction | equation | compartment | EC | gene rule | PMID
MNXR47457_i: Plasmanylcholine 2-acylhydrolase | 1-alkyl-sn-glycero-3-phosphocholine + fatty acid anion <-> 2-acyl-1-alkyl-sn-glycero-3-phosphocholine + H2O | intracellular | 3.1.1.4 | CSSP291_17315 | -
MNXR7814_i: Acyl-CoA:1-alkyl-sn-glycero-3-phosphocholine O-acyltransferase | 1-alkyl-sn-glycero-3-phosphocholine + acyl-CoA <-> CoA + 2-acyl-1-alkyl-sn-glycero-3-phosphocholine | intracellular | 2.3.1.23, 2.3.1.63 | CSSP291_17315 | -
MNXR36416_i: Plasmenylethanolamine 2-acylhydrolase | 1-(alk-1-enyl)-sn-glycero-3-phosphoethanolamine + fatty acid anion <-> 1-(alk-1-enyl)-2-acyl-sn-glycero-3-phosphoethanolamine + H2O | intracellular | 3.1.1.4 | CSSP291_17315 | -
MNXR26371_i: Acyl-CoA:1-alkenylglycerophosphoethanolamine O-acyltransferase | CoA + 1-(alk-1-enyl)-2-acyl-sn-glycero-3-phosphoethanolamine <-> acyl-CoA + 1-(alk-1-enyl)-sn-glycero-3-phosphoethanolamine | intracellular | 2.3.1.121 | CSSP291_17315 | -